One subsystem of E. coli iJR904 (bioasp/meneco-pp), a genome-scale metabolic model of an organism or community that the file does not name: 11 reactions.
The model file names no subsystems; reactions are grouped by the subsystem or pathway that their identifiers have in BiGG, VMH, KEGG or MetaCyc, so a group may be only a fragment of its pathway.

1. Glucose 6-phosphate dehydrogenase, EC 1.1.1.363, 1.1.1.49
   D-Glucose 6-phosphate + NADP+ <=> H+ + NADPH + 6-phospho-D-glucono-1,5-lactone  (cytosol)

2. 6-phosphogluconolactonase, EC 3.1.1.31
   6-phospho-D-glucono-1,5-lactone + H2O => H+ + 6-Phospho-D-gluconate  (cytosol)

3. 6-phosphogluconate dehydratase, EC 4.2.1.12
   6-Phospho-D-gluconate => 2-Dehydro-3-deoxy-D-gluconate 6-phosphate + H2O  (cytosol)

4. Phosphogluconate dehydrogenase, EC 1.1.1.351, 1.1.1.44
   6-Phospho-D-gluconate + NADP+ => CO2 + NADPH + ru5p-D  (cytosol)

5. Ribulose 5-phosphate 3-epimerase, EC 5.1.3.1
   ru5p-D <=> xu5p-D  (cytosol)

6. Transketolase, EC 2.2.1.1
   Alpha-D-Ribose 5-phosphate + xu5p-D <=> Sedoheptulose 7-phosphate + Glyceraldehyde 3-phosphate  (cytosol)

7. Transaldolase, EC 2.2.1.2
   Glyceraldehyde 3-phosphate + Sedoheptulose 7-phosphate <=> D-Fructose 6-phosphate + D-Erythrose 4-phosphate  (cytosol)

8. Sedoheptulose 1,7-bisphosphate D-glyceraldehyde-3-phosphate-lyase, EC 4.1.2, 4.1.2.13
   Sedoheptulose 1,7-bisphosphate <=> D-Erythrose 4-phosphate + Dihydroxyacetone phosphate  (cytosol)

9. Transketolase, EC 2.2.1.1
   D-Erythrose 4-phosphate + xu5p-D <=> D-Fructose 6-phosphate + Glyceraldehyde 3-phosphate  (cytosol)

10. Phosphofructokinase (s7p), EC 2.7.1, 2.7.1.11
   ATP C10H12N5O13P3 + Sedoheptulose 7-phosphate => ADP C10H12N5O10P2 + H+ + Sedoheptulose 1,7-bisphosphate  (cytosol)

11. Ribose-5-phosphate isomerase, EC 5.3.1.6
   Alpha-D-Ribose 5-phosphate <=> ru5p-D  (cytosol)

Subsystem: Pentose phosphate pathway